Degradation of aromatic compounds - Haloferax volcanii SVX82
KEGG pathway hln01220
Organism: Haloferax volcanii SVX82 (Prokaryotes > Archaea > Methanobacteriota > Haloferax)
Derived from the reference map by orthology, which does not show that the pathway is active here.
Class: Pathway map

Microorganisms are known to be capable of degrading diverse chemical substances including man-made chemicals in the environment that are mostly aromatic compounds. This diagram illustrates combination patterns of reaction modules for biodegradation of aromatic compounds, consisting of three main types of ring dihydroxylation modules, followed by meta- or ortho-cleavage modules, together with an optional preprocessing module for converting methyl group to carboxyl group on the aromatic ring.

Reactions:
Catechol => 2-Hydroxymuconate semialdehyde. Catechol + Oxygen <=> 2-Hydroxymuconate semialdehyde (R00816, EC 1.13.11.2). Catalysed by catechol 2,3-dioxygenase: cate (SVXHx_0380).
4-Methylcatechol => 2-Hydroxy-5-methyl-cis,cis-muconic semialdehyde. 4-Methylcatechol + Oxygen <=> 2-Hydroxy-5-methyl-cis,cis-muconic semialdehyde (R05295, EC 1.13.11.2). Catalysed by catechol 2,3-dioxygenase: cate.
2,3-Dihydroxytoluene => 2-Hydroxy-6-keto-2,4-heptadienoate. 2,3-Dihydroxytoluene + Oxygen <=> 2-Hydroxy-6-keto-2,4-heptadienoate (R04089, EC 1.13.11.2). Catalysed by catechol 2,3-dioxygenase: cate.
epsilon-Caprolactone => 6-Hydroxyhexanoic acid. epsilon-Caprolactone + H2O <=> 6-Hydroxyhexanoic acid (R03751, EC 3.1.1.17). Catalysed by gluconolactonase: gnl (SVXHx_3390).
3-Vinylcatechol => 2-Hydroxy-6-oxoocta-2,4,7-trienoate. 3-Vinylcatechol + Oxygen <=> 2-Hydroxy-6-oxoocta-2,4,7-trienoate (R05404, EC 1.13.11.2). Catalysed by catechol 2,3-dioxygenase: cate.
1-Hydroxymethylnaphthalene => 1-Naphthaldehyde. 1-Hydroxymethylnaphthalene + NAD+ <=> 1-Naphthaldehyde + NADH + H+ (R06917, EC 1.1.1.1). Catalysed by alcohol dehydrogenase: adh (SVXHx_2175).
(2-Naphthyl)methanol => 2-Naphthaldehyde. (2-Naphthyl)methanol + NAD+ <=> 2-Naphthaldehyde + NADH + H+ (R06927, EC 1.1.1.1). Catalysed by alcohol dehydrogenase: adh.
